AGORA 1.03 Eubacterium limosum KIST612: Wood-Ljungdahl Pathway
Organism: Eubacterium limosum KIST612
6 reactions.

reaction | equation | compartment | EC | gene rule | PMID
CODH_ACS: CODH/Acetyl-CoA synthase (Wood-Ljundahl) | CO2 + CoA + Reduced ferredoxin + Methylcorrinoid iron sulfur protein → Acetyl-CoA + Corrinoid Iron sulfur protein + Oxidized ferredoxin + H2O + H+ | cytosol | - | - | -
METR: Methyltetrahydrofolate:corrinoid/iron-sulfur protein methyltransferase (MeTr) | 5-Methyltetrahydrofolate + Corrinoid Iron sulfur protein ⇌ Methylcorrinoid iron sulfur protein + 5,6,7,8-Tetrahydrofolate | cytosol | - | - | -
FDHfdx: Formate Dehydrogenase(Ferredoxin dependent) | CO2 + Reduced ferredoxin ⇌ Oxidized ferredoxin + Formate + H+ | cytosol | - | - | -
HYDFDN2rfdx: Ferredoxin NADPH linked hydrogenase | Reduced ferredoxin + H+ + NADPH ⇌ Oxidized ferredoxin + 2 Hydrogen + NADP+ | cytosol | - | - | -
HYDFDNrfdx: Ferredoxin NADH linked hydrogenase | Reduced ferredoxin + H+ + NADH ⇌ Oxidized ferredoxin + 2 Hydrogen + NAD+ | cytosol | - | - | -
MTHFRfdx: 5,10-methylenetetrahydrofolate reductase (Ferredoxin) Electron bifurcating | Oxidized ferredoxin + 3 H+ + 5,10-Methylenetetrahydrofolate + 2 NADH ⇌ 5-Methyltetrahydrofolate + Reduced ferredoxin + 2 NAD+ | cytosol | - | - | -